Water-water cycle in an organism or community that the file does not name (part 9 of 19)
Subsystem of Model Exported from COBRA Toolbox (emilpaulitz/PCM), a genome-scale metabolic model of an organism or community that the file does not name. It holds 8 reactions and 61 genes.

(continued) and ATTaz_0_CG10860 and ATTaz_0_1G15460 and ATTaz_0_1G42060 and ATTaz_0_1G59500 and ATTaz_0_1G70150 and ATTaz_0_2G13910 and ATTaz_0_2G29660 and ATTaz_0_3G30370 and ATTaz_0_4G14310 and ATTaz_0_5G64940 and AtCg00070 and AtCg00080 and AtCg00220 and AtCg00300 and AtCg00550 and AtCg00560 and AtCg00570 and AtCg00580 and AtCg00690 and AtCg00700) or (ATTaz_0_CG10190 and ATTaz_0_CG10310 and ATTaz_0_CG10360 and ATTaz_0_CG10570 and ATTaz_0_CG10990 and ATTaz_0_1G15460 and ATTaz_0_1G42060 and ATTaz_0_1G59500 and ATTaz_0_1G70150 and ATTaz_0_2G13910 and ATTaz_0_2G29660 and ATTaz_0_3G30370 and ATTaz_0_4G14310 and ATTaz_0_5G64940 and AtCg00070 and AtCg00080 and AtCg00220 and AtCg00300 and AtCg00550 and AtCg00560 and AtCg00570 and AtCg00580 and AtCg00690 and AtCg00700) or (ATTaz_0_CG10190 and ATTaz_0_CG10310 and ATTaz_0_CG10360 and ATTaz_0_CG10560 and ATTaz_0_CG11000 and ATTaz_0_1G15460 and ATTaz_0_1G42060 and ATTaz_0_1G59500 and ATTaz_0_1G70150 and ATTaz_0_2G13910 and ATTaz_0_2G29660 and ATTaz_0_3G30370 and ATTaz_0_4G14310 and ATTaz_0_5G64940 and AtCg00070 and AtCg00080 and AtCg00220 and AtCg00300 and AtCg00550 and AtCg00560 and AtCg00570 and AtCg00580 and AtCg00690 and AtCg00700) or (ATTaz_0_CG10110 and ATTaz_0_CG10310 and ATTaz_0_CG10360 and ATTaz_0_CG10560 and ATTaz_0_CG11080 and ATTaz_0_1G15460 and ATTaz_0_1G42060 and ATTaz_0_1G59500 and ATTaz_0_1G70150 and ATTaz_0_2G13910 and ATTaz_0_2G29660 and ATTaz_0_3G30370 and ATTaz_0_4G14310 and ATTaz_0_5G64940 and AtCg00070 and AtCg00080 and AtCg00220 and AtCg00300 and AtCg00550 and AtCg00560 and AtCg00570 and AtCg00580 and AtCg00690 and AtCg00700) or (ATTaz_0_CG10110 and ATTaz_0_CG10250 and ATTaz_0_CG10360 and ATTaz_0_CG10710 and ATTaz_0_CG10990 and ATTaz_0_1G15460 and ATTaz_0_1G42060 and ATTaz_0_1G59500 and ATTaz_0_1G70150 and ATTaz_0_2G13910 and ATTaz_0_2G29660 and ATTaz_0_3G30370 and ATTaz_0_4G14310 and ATTaz_0_5G64940 and AtCg00070 and AtCg00080 and AtCg00220 and AtCg00300 and AtCg00550 and AtCg00560 and AtCg00570 and AtCg00580 and AtCg00690 and AtCg00700) or (ATTaz_0_CG10110 and ATTaz_0_CG10250 and ATTaz_0_CG10360 and ATTaz_0_CG10700 and ATTaz_0_CG11000 and ATTaz_0_1G15460 and ATTaz_0_1G42060 and ATTaz_0_1G59500 and ATTaz_0_1G70150 and ATTaz_0_2G13910 and ATTaz_0_2G29660 and ATTaz_0_3G30370 and ATTaz_0_4G14310 and ATTaz_0_5G64940 and AtCg00070 and AtCg00080 and AtCg00220 and AtCg00300 and AtCg00550 and AtCg00560 and AtCg00570 and AtCg00580 and AtCg00690 and AtCg00700) or (ATTaz_0_CG10050 and ATTaz_0_CG10310 and ATTaz_0_CG10360 and ATTaz_0_CG10710 and ATTaz_0_CG10990 and ATTaz_0_1G15460 and ATTaz_0_1G42060 and ATTaz_0_1G59500 and ATTaz_0_1G70150 and ATTaz_0_2G13910 and ATTaz_0_2G29660 and ATTaz_0_3G30370 and ATTaz_0_4G14310 and ATTaz_0_5G64940 and AtCg00070 and AtCg00080 and AtCg00220 and AtCg00300 and AtCg00550 and AtCg00560 and AtCg00570 and AtCg00580 and AtCg00690 and AtCg00700) or (ATTaz_0_CG10050 and ATTaz_0_CG10310 and ATTaz_0_CG10360 and ATTaz_0_CG10700 and ATTaz_0_CG11000 and ATTaz_0_1G15460 and ATTaz_0_1G42060 and ATTaz_0_1G59500 and ATTaz_0_1G70150 and ATTaz_0_2G13910 and ATTaz_0_2G29660 and ATTaz_0_3G30370 and ATTaz_0_4G14310 and ATTaz_0_5G64940 and AtCg00070 and AtCg00080 and AtCg00220 and AtCg00300 and AtCg00550 and AtCg00560 and AtCg00570 and AtCg00580 and AtCg00690 and AtCg00700) or (ATTaz_0_CG10050 and ATTaz_0_CG10250 and ATTaz_0_CG10360 and ATTaz_0_CG10850 and ATTaz_0_CG10860 and ATTaz_0_1G15460 and ATTaz_0_1G42060 and ATTaz_0_1G59500 and ATTaz_0_1G70150 and ATTaz_0_2G13910 and ATTaz_0_2G29660 and ATTaz_0_3G30370 and ATTaz_0_4G14310 and ATTaz_0_5G64940 and AtCg00070 and AtCg00080 and AtCg00220 and AtCg00300 and AtCg00550 and AtCg00560 and AtCg00570 and AtCg00580 and AtCg00690 and AtCg00700) or (ATTaz_0_CG10190 and ATTaz_0_CG10250 and ATTaz_0_CG10360 and ATTaz_0_CG10710 and ATTaz_0_CG10850 and ATTaz_0_1G15460 and ATTaz_0_1G42060 and ATTaz_0_1G59500 and ATTaz_0_1G70150 and ATTaz_0_2G13910 and ATTaz_0_2G29660 and ATTaz_0_3G30370 and ATTaz_0_4G14310 and ATTaz_0_5G64940 and AtCg00070 and AtCg00080 and AtCg00220 and AtCg00300 and AtCg00550 and AtCg00560 and AtCg00570 and AtCg00580 and AtCg00690 and AtCg00700) or (ATTaz_0_CG10190 and ATTaz_0_CG10250 and ATTaz_0_CG10360 and ATTaz_0_CG10700 and ATTaz_0_CG10860 and ATTaz_0_1G15460 and ATTaz_0_1G42060 and ATTaz_0_1G59500 and ATTaz_0_1G70150 and ATTaz_0_2G13910 and ATTaz_0_2G29660 and ATTaz_0_3G30370 and ATTaz_0_4G14310 and ATTaz_0_5G64940 and AtCg00070 and AtCg00080 and AtCg00220 and AtCg00300 and AtCg00550 and AtCg00560 and AtCg00570 and AtCg00580 and AtCg00690 and AtCg00700) or (ATTaz_0_CG10190 and ATTaz_0_CG10250 and ATTaz_0_CG10360 and ATTaz_0_CG10570 and ATTaz_0_CG10990 and ATTaz_0_1G15460 and ATTaz_0_1G42060 and ATTaz_0_1G59500 and ATTaz_0_1G70150 and ATTaz_0_2G13910 and ATTaz_0_2G29660 and ATTaz_0_3G30370 and ATTaz_0_4G14310 and ATTaz_0_5G64940 and AtCg00070 and AtCg00080 and AtCg00220 and AtCg00300 and AtCg00550 and AtCg00560 and AtCg00570 and AtCg00580 and AtCg00690 and AtCg00700) or (ATTaz_0_CG10190 and ATTaz_0_CG10250 and ATTaz_0_CG10360 and ATTaz_0_CG10560 and ATTaz_0_CG11000 and ATTaz_0_1G15460 and ATTaz_0_1G42060 and ATTaz_0_1G59500 and ATTaz_0_1G70150 and ATTaz_0_2G13910 and ATTaz_0_2G29660 and ATTaz_0_3G30370 and ATTaz_0_4G14310 and ATTaz_0_5G64940 and AtCg00070 and AtCg00080 and AtCg00220 and AtCg00300 and AtCg00550 and AtCg00560 and AtCg00570 and AtCg00580 and AtCg00690 and AtCg00700) or (ATTaz_0_CG10110 and ATTaz_0_CG10250 and ATTaz_0_CG10360 and ATTaz_0_CG10560 and ATTaz_0_CG11080 and ATTaz_0_1G15460 and ATTaz_0_1G42060 and ATTaz_0_1G59500 and ATTaz_0_1G70150 and ATTaz_0_2G13910 and ATTaz_0_2G29660 and ATTaz_0_3G30370 and ATTaz_0_4G14310 and ATTaz_0_5G64940 and AtCg00070 and AtCg00080 and AtCg00220 and AtCg00300 and AtCg00550 and AtCg00560 and AtCg00570 and AtCg00580 and AtCg00690 and AtCg00700) or (ATTaz_0_CG10050 and ATTaz_0_CG10310 and ATTaz_0_CG10360 and ATTaz_0_CG10560 and ATTaz_0_CG11080 and ATTaz_0_1G15460 and ATTaz_0_1G42060 and ATTaz_0_1G59500 and ATTaz_0_1G70150 and ATTaz_0_2G13910 and ATTaz_0_2G29660 and ATTaz_0_3G30370 and ATTaz_0_4G14310 and ATTaz_0_5G64940 and AtCg00070 and AtCg00080 and AtCg00220 and AtCg00300 and AtCg00550 and AtCg00560 and AtCg00570 and AtCg00580 and AtCg00690 and AtCg00700) or (ATTaz_0_CG10050 and ATTaz_0_CG10250 and ATTaz_0_CG10360 and ATTaz_0_CG10710 and ATTaz_0_CG10990 and ATTaz_0_1G15460 and ATTaz_0_1G42060 and ATTaz_0_1G59500 and ATTaz_0_1G70150 and ATTaz_0_2G13910 and ATTaz_0_2G29660 and ATTaz_0_3G30370 and ATTaz_0_4G14310 and ATTaz_0_5G64940 and AtCg00070 and AtCg00080 and AtCg00220 and AtCg00300 and AtCg00550 and AtCg00560 and AtCg00570 and AtCg00580 and AtCg00690 and AtCg00700) or (ATTaz_0_CG10050 and ATTaz_0_CG10250 and ATTaz_0_CG10360 and ATTaz_0_CG10700 and ATTaz_0_CG11000 and ATTaz_0_1G15460 and ATTaz_0_1G42060 and ATTaz_0_1G59500 and ATTaz_0_1G70150 and ATTaz_0_2G13910 and ATTaz_0_2G29660 and ATTaz_0_3G30370 and ATTaz_0_4G14310 and ATTaz_0_5G64940 and AtCg00070 and AtCg00080 and AtCg00220 and AtCg00300 and AtCg00550 and AtCg00560 and AtCg00570 and AtCg00580 and AtCg00690 and AtCg00700) or (ATTaz_0_CG10110 and ATTaz_0_CG10310 and ATTaz_0_CG10360 and ATTaz_0_CG10710 and ATTaz_0_CG10850 and ATTaz_0_1G15460 and ATTaz_0_1G42060 and ATTaz_0_1G59500 and ATTaz_0_1G70150 and ATTaz_0_2G13910 and ATTaz_0_2G29660 and ATTaz_0_3G30370 and ATTaz_0_4G14310 and ATTaz_0_5G64940 and AtCg00070 and AtCg00080 and AtCg00220 and AtCg00300 and AtCg00550 and AtCg00560 and AtCg00570 and AtCg00580 and AtCg00690 and AtCg00700) or (ATTaz_0_CG10110 and ATTaz_0_CG10310 and ATTaz_0_CG10360 and ATTaz_0_CG10700 and ATTaz_0_CG10860 and ATTaz_0_1G15460 and ATTaz_0_1G42060 and ATTaz_0_1G59500 and ATTaz_0_1G70150 and ATTaz_0_2G13910 and ATTaz_0_2G29660 and ATTaz_0_3G30370 and ATTaz_0_4G14310 and ATTaz_0_5G64940 and AtCg00070 and AtCg00080 and AtCg00220 and AtCg00300 and AtCg00550 and AtCg00560 and AtCg00570 and AtCg00580 and AtCg00690 and AtCg00700) or (ATTaz_0_CG10110 and ATTaz_0_CG10310 and ATTaz_0_CG10360 and ATTaz_0_CG10570 and ATTaz_0_CG10990 and ATTaz_0_1G15460 and ATTaz_0_1G42060 and ATTaz_0_1G59500 and ATTaz_0_1G70150 and ATTaz_0_2G13910 and ATTaz_0_2G29660 and ATTaz_0_3G30370 and ATTaz_0_4G14310 and ATTaz_0_5G64940 and AtCg00070 and AtCg00080 and AtCg00220 and AtCg00300 and AtCg00550 and AtCg00560 and AtCg00570 and AtCg00580 and AtCg00690 and AtCg00700) or (ATTaz_0_CG10110 and ATTaz_0_CG10310 and ATTaz_0_CG10360 and ATTaz_0_CG10560 and ATTaz_0_CG11000 and ATTaz_0_1G15460 and ATTaz_0_1G42060 and ATTaz_0_1G59500 and ATTaz_0_1G70150 and ATTaz_0_2G13910 and ATTaz_0_2G29660 and ATTaz_0_3G30370 and ATTaz_0_4G14310 and ATTaz_0_5G64940 and AtCg00070 and AtCg00080 and AtCg00220 and AtCg00300 and AtCg00550 and AtCg00560 and AtCg00570 and AtCg00580 and AtCg00690 and AtCg00700) or (ATTaz_0_CG10050 and ATTaz_0_CG10250 and ATTaz_0_CG10360 and ATTaz_0_CG10560 and ATTaz_0_CG11080 and ATTaz_0_1G15460 and ATTaz_0_1G42060 and ATTaz_0_1G59500 and ATTaz_0_1G70150 and ATTaz_0_2G13910 and ATTaz_0_2G29660 and ATTaz_0_3G30370 and ATTaz_0_4G14310 and ATTaz_0_5G64940 and AtCg00070 and AtCg00080 and AtCg00220 and AtCg00300 and AtCg00550 and AtCg00560 and AtCg00570 and AtCg00580 and AtCg00690 and AtCg00700) or (ATTaz_0_CG10190 and ATTaz_0_CG10310 and ATTaz_0_CG10360 and ATTaz_0_CG10570 and ATTaz_0_CG10850 and ATTaz_0_1G15460 and ATTaz_0_1G42060 and ATTaz_0_1G59500 and ATTaz_0_1G70150 and ATTaz_0_2G13910 and ATTaz_0_2G29660 and ATTaz_0_3G30370 and ATTaz_0_4G14310 and ATTaz_0_5G64940 and AtCg00070 and AtCg00080 and AtCg00220 and AtCg00300 and AtCg00550 and AtCg00560 and AtCg00570 and AtCg00580 and AtCg00690 and AtCg00700) or (ATTaz_0_CG10190 and ATTaz_0_CG10310 and ATTaz_0_CG10360 and ATTaz_0_CG10560 and ATTaz_0_CG10860 and ATTaz_0_1G15460 and ATTaz_0_1G42060 and ATTaz_0_1G59500 and ATTaz_0_1G70150 and ATTaz_0_2G13910 and ATTaz_0_2G29660 and ATTaz_0_3G30370 and ATTaz_0_4G14310 and ATTaz_0_5G64940 and AtCg00070 and AtCg00080 and AtCg00220 and AtCg00300 and AtCg00550 and AtCg00560 and AtCg00570 and AtCg00580 and AtCg00690 and AtCg00700) or (ATTaz_0_CG10110 and ATTaz_0_CG10250 and ATTaz_0_CG10360 and ATTaz_0_CG10710 and ATTaz_0_CG10850 and ATTaz_0_1G15460 and ATTaz_0_1G42060 and ATTaz_0_1G59500 and ATTaz_0_1G70150 and ATTaz_0_2G13910 and ATTaz_0_2G29660 and ATTaz_0_3G30370 and ATTaz_0_4G14310 and ATTaz_0_5G64940 and AtCg00070 and AtCg00080 and AtCg00220 and AtCg00300 and AtCg00550 and AtCg00560 and AtCg00570 and AtCg00580 and AtCg00690 and AtCg00700) or (ATTaz_0_CG10110 and ATTaz_0_CG10250 and ATTaz_0_CG10360 and ATTaz_0_CG10700 and ATTaz_0_CG10860 and ATTaz_0_1G15460 and ATTaz_0_1G42060 and ATTaz_0_1G59500 and ATTaz_0_1G70150 and ATTaz_0_2G13910 and ATTaz_0_2G29660 and ATTaz_0_3G30370 and ATTaz_0_4G14310 and ATTaz_0_5G64940 and AtCg00070 and AtCg00080 and AtCg00220 and AtCg00300 and AtCg00550 and AtCg00560 and AtCg00570 and AtCg00580 and AtCg00690 and AtCg00700) or (ATTaz_0_CG10110 and ATTaz_0_CG10250 and ATTaz_0_CG10360 and ATTaz_0_CG10570 and ATTaz_0_CG10990 and ATTaz_0_1G15460 and ATTaz_0_1G42060 and ATTaz_0_1G59500 and ATTaz_0_1G70150 and ATTaz_0_2G13910 and ATTaz_0_2G29660 and ATTaz_0_3G30370 and ATTaz_0_4G14310 and ATTaz_0_5G64940 and AtCg00070 and AtCg00080 and AtCg00220 and AtCg00300 and AtCg00550 and AtCg00560 and AtCg00570 and AtCg00580 and AtCg00690 and AtCg00700) or (ATTaz_0_CG10110 and ATTaz_0_CG10250 and ATTaz_0_CG10360 and ATTaz_0_CG10560 and ATTaz_0_CG11000 and ATTaz_0_1G15460 and ATTaz_0_1G42060 and ATTaz_0_1G59500 and ATTaz_0_1G70150 and ATTaz_0_2G13910 and ATTaz_0_2G29660 and ATTaz_0_3G30370 and ATTaz_0_4G14310 and ATTaz_0_5G64940 and AtCg00070 and AtCg00080 and AtCg00220 and AtCg00300 and AtCg00550 and AtCg00560 and AtCg00570 and AtCg00580 and AtCg00690 and AtCg00700) or (ATTaz_0_CG10050 and ATTaz_0_CG10310 and ATTaz_0_CG10360 and ATTaz_0_CG10710 and ATTaz_0_CG10850 and ATTaz_0_1G15460 and ATTaz_0_1G42060 and ATTaz_0_1G59500 and ATTaz_0_1G70150 and ATTaz_0_2G13910 and ATTaz_0_2G29660 and ATTaz_0_3G30370 and ATTaz_0_4G14310 and ATTaz_0_5G64940 and AtCg00070 and AtCg00080 and AtCg00220 and AtCg00300 and AtCg00550 and AtCg00560 and AtCg00570 and AtCg00580 and AtCg00690 and AtCg00700) or (ATTaz_0_CG10050 and ATTaz_0_CG10310 and ATTaz_0_CG10360 and ATTaz_0_CG10700 and ATTaz_0_CG10860 and ATTaz_0_1G15460 and ATTaz_0_1G42060 and ATTaz_0_1G59500 and ATTaz_0_1G70150 and ATTaz_0_2G13910 and ATTaz_0_2G29660 and ATTaz_0_3G30370 and ATTaz_0_4G14310 and ATTaz_0_5G64940 and AtCg00070 and AtCg00080 and AtCg00220 and AtCg00300 and AtCg00550 and AtCg00560 and AtCg00570 and AtCg00580 and AtCg00690 and AtCg00700) or (ATTaz_0_CG10050 and ATTaz_0_CG10310 and ATTaz_0_CG10360 and ATTaz_0_CG10570 and ATTaz_0_CG10990 and ATTaz_0_1G15460 and ATTaz_0_1G42060 and ATTaz_0_1G59500 and ATTaz_0_1G70150 and ATTaz_0_2G13910 and ATTaz_0_2G29660 and ATTaz_0_3G30370 and ATTaz_0_4G14310 and ATTaz_0_5G64940 and AtCg00070 and AtCg00080 and AtCg00220 and AtCg00300 and AtCg00550 and AtCg00560 and AtCg00570 and AtCg00580 and AtCg00690 and AtCg00700) or (ATTaz_0_CG10050 and ATTaz_0_CG10310 and ATTaz_0_CG10360 and ATTaz_0_CG10560 and ATTaz_0_CG11000 and ATTaz_0_1G15460 and ATTaz_0_1G42060 and ATTaz_0_1G59500 and ATTaz_0_1G70150 and ATTaz_0_2G13910 and ATTaz_0_2G29660 and ATTaz_0_3G30370 and ATTaz_0_4G14310 and ATTaz_0_5G64940 and AtCg00070 and AtCg00080 and AtCg00220 and AtCg00300 and AtCg00550 and AtCg00560 and AtCg00570 and AtCg00580 and AtCg00690 and AtCg00700) or (ATTaz_0_CG10190 and ATTaz_0_CG10310 and ATTaz_0_CG10360 and ATTaz_0_CG10700 and ATTaz_0_CG10710 and ATTaz_0_1G15460 and ATTaz_0_1G42060 and ATTaz_0_1G59500 and ATTaz_0_1G70150 and ATTaz_0_2G13910 and ATTaz_0_2G29660 and ATTaz_0_3G30370 and ATTaz_0_4G14310 and ATTaz_0_5G64940 and AtCg00070 and AtCg00080 and AtCg00220 and AtCg00300 and AtCg00550 and AtCg00560 and AtCg00570 and AtCg00580 and AtCg00690 and AtCg00700) or (ATTaz_0_CG10190 and ATTaz_0_CG10250 and ATTaz_0_CG10360 and ATTaz_0_CG10570 and ATTaz_0_CG10850 and ATTaz_0_1G15460 and ATTaz_0_1G42060 and ATTaz_0_1G59500 and ATTaz_0_1G70150 and ATTaz_0_2G13910 and ATTaz_0_2G29660 and ATTaz_0_3G30370 and ATTaz_0_4G14310 and ATTaz_0_5G64940 and AtCg00070 and AtCg00080 and AtCg00220 and AtCg00300 and AtCg00550 and AtCg00560 and AtCg00570 and AtCg00580 and AtCg00690 and AtCg00700) or (ATTaz_0_CG10190 and ATTaz_0_CG10250 and ATTaz_0_CG10360 and ATTaz_0_CG10560 and ATTaz_0_CG10860 and ATTaz_0_1G15460 and ATTaz_0_1G42060 and ATTaz_0_1G59500 and ATTaz_0_1G70150 and ATTaz_0_2G13910 and ATTaz_0_2G29660 and ATTaz_0_3G30370 and ATTaz_0_4G14310 and ATTaz_0_5G64940 and AtCg00070 and AtCg00080 and AtCg00220 and AtCg00300 and AtCg00550 and AtCg00560 and AtCg00570 and AtCg00580 and AtCg00690 and AtCg00700) or (ATTaz_0_CG10050 and ATTaz_0_CG10250 and ATTaz_0_CG10360 and ATTaz_0_CG10710 and ATTaz_0_CG10850 and ATTaz_0_1G15460 and ATTaz_0_1G42060 and ATTaz_0_1G59500 and ATTaz_0_1G70150 and ATTaz_0_2G13910 and ATTaz_0_2G29660 and ATTaz_0_3G30370 and ATTaz_0_4G14310 and ATTaz_0_5G64940 and AtCg00070 and AtCg00080 and AtCg00220 and AtCg00300 and AtCg00550 and AtCg00560 and AtCg00570 and AtCg00580 and AtCg00690 and AtCg00700) or (ATTaz_0_CG10050 and ATTaz_0_CG10250 and ATTaz_0_CG10360 and ATTaz_0_CG10700 and ATTaz_0_CG10860 and ATTaz_0_1G15460 and ATTaz_0_1G42060 and ATTaz_0_1G59500 and ATTaz_0_1G70150 and ATTaz_0_2G13910 and ATTaz_0_2G29660 and ATTaz_0_3G30370 and ATTaz_0_4G14310 and ATTaz_0_5G64940 and AtCg00070 and AtCg00080 and AtCg00220 and AtCg00300 and AtCg00550 and AtCg00560 and AtCg00570 and AtCg00580 and AtCg00690 and AtCg00700) or (ATTaz_0_CG10050 and ATTaz_0_CG10250 and ATTaz_0_CG10360 and ATTaz_0_CG10570 and ATTaz_0_CG10990 and ATTaz_0_1G15460 and ATTaz_0_1G42060 and ATTaz_0_1G59500 and ATTaz_0_1G70150 and ATTaz_0_2G13910 and ATTaz_0_2G29660 and ATTaz_0_3G30370 and ATTaz_0_4G14310 and ATTaz_0_5G64940 and AtCg00070 and AtCg00080 and AtCg00220 and AtCg00300 and AtCg00550 and AtCg00560 and AtCg00570 and AtCg00580 and AtCg00690 and AtCg00700) or (ATTaz_0_CG10050 and ATTaz_0_CG10250 and ATTaz_0_CG10360 and ATTaz_0_CG10560 and ATTaz_0_CG11000 and ATTaz_0_1G15460 and ATTaz_0_1G42060 and ATTaz_0_1G59500 and ATTaz_0_1G70150 and ATTaz_0_2G13910 and ATTaz_0_2G29660 and ATTaz_0_3G30370 and ATTaz_0_4G14310 and ATTaz_0_5G64940 and AtCg00070 and AtCg00080 and AtCg00220 and AtCg00300 and AtCg00550 and AtCg00560 and AtCg00570 and AtCg00580 and AtCg00690 and AtCg00700) or (ATTaz_0_CG10190 and ATTaz_0_CG10250 and ATTaz_0_CG10360 and ATTaz_0_CG10700 and ATTaz_0_CG10710 and ATTaz_0_1G15460 and ATTaz_0_1G42060 and ATTaz_0_1G59500 and ATTaz_0_1G70150 and ATTaz_0_2G13910 and ATTaz_0_2G29660 and ATTaz_0_3G30370 and ATTaz_0_4G14310 and ATTaz_0_5G64940 and AtCg00070 and AtCg00080 and AtCg00220 and AtCg00300 and AtCg00550 and AtCg00560 and AtCg00570 and AtCg00580 and AtCg00690 and AtCg00700) or (ATTaz_0_CG10110 and ATTaz_0_CG10310 and ATTaz_0_CG10360 and ATTaz_0_CG10570 and ATTaz_0_CG10850 and ATTaz_0_1G15460 and ATTaz_0_1G42060 and ATTaz_0_1G59500 and ATTaz_0_1G70150 and ATTaz_0_2G13910 and ATTaz_0_2G29660 and ATTaz_0_3G30370 and ATTaz_0_4G14310 and ATTaz_0_5G64940 and AtCg00070 and AtCg00080 and AtCg00220 and AtCg00300 and AtCg00550 and AtCg00560 and AtCg00570 and AtCg00580 and AtCg00690 and AtCg00700) or (ATTaz_0_CG10110 and ATTaz_0_CG10310 and ATTaz_0_CG10360 and ATTaz_0_CG10560 and ATTaz_0_CG10860 and ATTaz_0_1G15460 and ATTaz_0_1G42060 and ATTaz_0_1G59500 and ATTaz_0_1G70150 and ATTaz_0_2G13910 and ATTaz_0_2G29660 and ATTaz_0_3G30370 and ATTaz_0_4G14310 and ATTaz_0_5G64940 and AtCg00070 and AtCg00080 and AtCg00220 and AtCg00300 and AtCg00550 and AtCg00560 and AtCg00570 and AtCg00580 and AtCg00690 and AtCg00700) or (ATTaz_0_CG10110 and ATTaz_0_CG10310 and ATTaz_0_CG10360 and ATTaz_0_CG10700 and ATTaz_0_CG10710 and ATTaz_0_1G15460 and ATTaz_0_1G42060 and ATTaz_0_1G59500 and ATTaz_0_1G70150 and ATTaz_0_2G13910 and ATTaz_0_2G29660 and ATTaz_0_3G30370 and ATTaz_0_4G14310 and ATTaz_0_5G64940 and AtCg00070 and AtCg00080 and AtCg00220 and AtCg00300 and AtCg00550 and AtCg00560 and AtCg00570 and AtCg00580 and AtCg00690 and AtCg00700) or (ATTaz_0_CG10110 and ATTaz_0_CG10250 and ATTaz_0_CG10360 and ATTaz_0_CG10570 and ATTaz_0_CG10850 and ATTaz_0_1G15460 and ATTaz_0_1G42060 and ATTaz_0_1G59500 and ATTaz_0_1G70150 and ATTaz_0_2G13910 and ATTaz_0_2G29660 and ATTaz_0_3G30370 and ATTaz_0_4G14310 and ATTaz_0_5G64940 and AtCg00070 and AtCg00080 and AtCg00220 and AtCg00300 and AtCg00550 and AtCg00560 and AtCg00570 and AtCg00580 and AtCg00690 and AtCg00700) or (ATTaz_0_CG10110 and ATTaz_0_CG10250 and ATTaz_0_CG10360 and ATTaz_0_CG10560 and ATTaz_0_CG10860 and ATTaz_0_1G15460 and ATTaz_0_1G42060 and ATTaz_0_1G59500 and ATTaz_0_1G70150 and ATTaz_0_2G13910 and ATTaz_0_2G29660 and ATTaz_0_3G30370 and ATTaz_0_4G14310 and ATTaz_0_5G64940 and AtCg00070 and AtCg00080 and AtCg00220 and AtCg00300 and AtCg00550 and AtCg00560 and AtCg00570 and AtCg00580 and AtCg00690 and AtCg00700) or (ATTaz_0_CG10050 and ATTaz_0_CG10310 and ATTaz_0_CG10360 and ATTaz_0_CG10570 and ATTaz_0_CG10850 and ATTaz_0_1G15460 and ATTaz_0_1G42060 and ATTaz_0_1G59500 and ATTaz_0_1G70150 and ATTaz_0_2G13910 and ATTaz_0_2G29660 and ATTaz_0_3G30370 and ATTaz_0_4G14310 and ATTaz_0_5G64940 and AtCg00070 and AtCg00080 and AtCg00220 and AtCg00300 and AtCg00550 and AtCg00560 and AtCg00570 and AtCg00580 and AtCg00690 and AtCg00700) or (ATTaz_0_CG10050 and ATTaz_0_CG10310 and ATTaz_0_CG10360 and ATTaz_0_CG10560 and ATTaz_0_CG10860 and ATTaz_0_1G15460 and ATTaz_0_1G42060 and ATTaz_0_1G59500 and ATTaz_0_1G70150 and ATTaz_0_2G13910 and ATTaz_0_2G29660 and ATTaz_0_3G30370 and ATTaz_0_4G14310 and ATTaz_0_5G64940 and AtCg00070 and AtCg00080 and AtCg00220 and AtCg00300 and AtCg00550 and AtCg00560 and AtCg00570 and AtCg00580 and AtCg00690 and AtCg00700) or (ATTaz_0_CG10190 and ATTaz_0_CG10310 and ATTaz_0_CG10360 and ATTaz_0_CG10570 and ATTaz_0_CG10700 and ATTaz_0_1G15460 and ATTaz_0_1G42060 and ATTaz_0_1G59500 and ATTaz_0_1G70150 and ATTaz_0_2G13910 and ATTaz_0_2G29660 and ATTaz_0_3G30370 and ATTaz_0_4G14310 and ATTaz_0_5G64940 and AtCg00070 and AtCg00080 and AtCg00220 and AtCg00300 and AtCg00550 and AtCg00560 and AtCg00570 and AtCg00580 and AtCg00690 and AtCg00700) or (ATTaz_0_CG10190 and ATTaz_0_CG10310 and ATTaz_0_CG10360 and ATTaz_0_CG10560 and ATTaz_0_CG10710 and ATTaz_0_1G15460 and ATTaz_0_1G42060 and ATTaz_0_1G59500 and ATTaz_0_1G70150 and ATTaz_0_2G13910 and ATTaz_0_2G29660 and ATTaz_0_3G30370 and ATTaz_0_4G14310 and ATTaz_0_5G64940 and AtCg00070 and AtCg00080 and AtCg00220 and AtCg00300 and AtCg00550 and AtCg00560 and AtCg00570 and AtCg00580 and AtCg00690 and AtCg00700) or (ATTaz_0_CG10110 and ATTaz_0_CG10250 and ATTaz_0_CG10360 and ATTaz_0_CG10700 and ATTaz_0_CG10710 and ATTaz_0_1G15460 and ATTaz_0_1G42060 and ATTaz_0_1G59500 and ATTaz_0_1G70150 and ATTaz_0_2G13910 and ATTaz_0_2G29660 and ATTaz_0_3G30370 and ATTaz_0_4G14310 and ATTaz_0_5G64940 and AtCg00070 and AtCg00080 and AtCg00220 and AtCg00300 and AtCg00550 and AtCg00560 and AtCg00570 and AtCg00580 and AtCg00690 and AtCg00700) or (ATTaz_0_CG10050 and ATTaz_0_CG10310 and ATTaz_0_CG10360 and ATTaz_0_CG10700 and ATTaz_0_CG10710 and ATTaz_0_1G15460 and ATTaz_0_1G42060 and ATTaz_0_1G59500 and ATTaz_0_1G70150 and ATTaz_0_2G13910 and ATTaz_0_2G29660 and ATTaz_0_3G30370 and ATTaz_0_4G14310 and ATTaz_0_5G64940 and AtCg00070 and AtCg00080 and AtCg00220 and AtCg00300 and AtCg00550 and AtCg00560 and AtCg00570 and AtCg00580 and AtCg00690 and AtCg00700) or (ATTaz_0_CG10050 and ATTaz_0_CG10250 and ATTaz_0_CG10360 and ATTaz_0_CG10570 and ATTaz_0_CG10850 and ATTaz_0_1G15460 and ATTaz_0_1G42060 and ATTaz_0_1G59500 and ATTaz_0_1G70150 and ATTaz_0_2G13910 and ATTaz_0_2G29660 and ATTaz_0_3G30370 and ATTaz_0_4G14310 and ATTaz_0_5G64940 and AtCg00070 and AtCg00080 and AtCg00220 and AtCg00300 and AtCg00550 and AtCg00560 and AtCg00570 and AtCg00580 and AtCg00690 and AtCg00700) or (ATTaz_0_CG10050 and ATTaz_0_CG10250 and ATTaz_0_CG10360 and ATTaz_0_CG10560 and ATTaz_0_CG10860 and ATTaz_0_1G15460 and ATTaz_0_1G42060 and ATTaz_0_1G59500 and ATTaz_0_1G70150 and ATTaz_0_2G13910 and ATTaz_0_2G29660 and ATTaz_0_3G30370 and ATTaz_0_4G14310 and ATTaz_0_5G64940 and AtCg00070 and AtCg00080 and AtCg00220 and AtCg00300 and AtCg00550 and AtCg00560 and AtCg00570 and AtCg00580 and AtCg00690 and AtCg00700) or (ATTaz_0_CG10190 and ATTaz_0_CG10250 and ATTaz_0_CG10360 and ATTaz_0_CG10570 and ATTaz_0_CG10700 and ATTaz_0_1G15460 and ATTaz_0_1G42060 and ATTaz_0_1G59500 and ATTaz_0_1G70150 and ATTaz_0_2G13910 and ATTaz_0_2G29660 and ATTaz_0_3G30370 and ATTaz_0_4G14310 and ATTaz_0_5G64940 and AtCg00070 and AtCg00080 and AtCg00220 and AtCg00300 and AtCg00550 and AtCg00560 and AtCg00570 and AtCg00580 and AtCg00690 and AtCg00700) or (ATTaz_0_CG10190 and ATTaz_0_CG10250 and ATTaz_0_CG10360 and ATTaz_0_CG10560 and ATTaz_0_CG10710 and ATTaz_0_1G15460 and ATTaz_0_1G42060 and ATTaz_0_1G59500 and ATTaz_0_1G70150 and ATTaz_0_2G13910 and ATTaz_0_2G29660 and ATTaz_0_3G30370 and ATTaz_0_4G14310 and ATTaz_0_5G64940 and AtCg00070 and AtCg00080 and AtCg00220 and AtCg00300 and AtCg00550 and AtCg00560 and AtCg00570 and AtCg00580 and AtCg00690 and AtCg00700) or (ATTaz_0_CG10050 and ATTaz_0_CG10250 and ATTaz_0_CG10360 and ATTaz_0_CG10700 and ATTaz_0_CG10710 and ATTaz_0_1G15460 and ATTaz_0_1G42060 and ATTaz_0_1G59500 and ATTaz_0_1G70150 and ATTaz_0_2G13910 and ATTaz_0_2G29660 and ATTaz_0_3G30370 and ATTaz_0_4G14310 and ATTaz_0_5G64940 and AtCg00070 and AtCg00080 and AtCg00220 and AtCg00300 and AtCg00550 and AtCg00560 and AtCg00570 and AtCg00580 and AtCg00690 and AtCg00700) or (ATTaz_0_CG10110 and ATTaz_0_CG10310 and ATTaz_0_CG10360 and ATTaz_0_CG10570 and ATTaz_0_CG10700 and ATTaz_0_1G15460 and ATTaz_0_1G42060 and ATTaz_0_1G59500 and ATTaz_0_1G70150 and ATTaz_0_2G13910 and ATTaz_0_2G29660 and ATTaz_0_3G30370 and ATTaz_0_4G14310 and ATTaz_0_5G64940 and AtCg00070 and AtCg00080 and AtCg00220 and AtCg00300 and AtCg00550 and AtCg00560 and AtCg00570 and AtCg00580 and AtCg00690 and AtCg00700) or (ATTaz_0_CG10110 and ATTaz_0_CG10310 and ATTaz_0_CG10360 and ATTaz_0_CG10560 and ATTaz_0_CG10710 and ATTaz_0_1G15460 and ATTaz_0_1G42060 and ATTaz_0_1G59500 and ATTaz_0_1G70150 and ATTaz_0_2G13910 and ATTaz_0_2G29660 and ATTaz_0_3G30370 and ATTaz_0_4G14310 and ATTaz_0_5G64940 and AtCg00070 and AtCg00080 and AtCg00220 and AtCg00300 and AtCg00550 and AtCg00560 and AtCg00570 and AtCg00580 and AtCg00690 and AtCg00700) or (ATTaz_0_CG10190 and ATTaz_0_CG10310 and ATTaz_0_CG10360 and ATTaz_0_CG10560 and ATTaz_0_CG10570 and ATTaz_0_1G15460 and ATTaz_0_1G42060 and ATTaz_0_1G59500 and ATTaz_0_1G70150 and ATTaz_0_2G13910 and ATTaz_0_2G29660 and ATTaz_0_3G30370 and ATTaz_0_4G14310 and ATTaz_0_5G64940 and AtCg00070 and AtCg00080 and AtCg00220 and AtCg00300 and AtCg00550 and AtCg00560 and AtCg00570 and AtCg00580 and AtCg00690 and AtCg00700) or (ATTaz_0_CG10110 and ATTaz_0_CG10250 and ATTaz_0_CG10360 and ATTaz_0_CG10570 and ATTaz_0_CG10700 and ATTaz_0_1G15460 and ATTaz_0_1G42060 and ATTaz_0_1G59500 and ATTaz_0_1G70150 and ATTaz_0_2G13910 and ATTaz_0_2G29660 and ATTaz_0_3G30370 and ATTaz_0_4G14310 and ATTaz_0_5G64940 and AtCg00070 and AtCg00080 and AtCg00220 and AtCg00300 and AtCg00550 and AtCg00560 and AtCg00570 and AtCg00580 and AtCg00690 and AtCg00700) or (ATTaz_0_CG10110 and ATTaz_0_CG10250 and ATTaz_0_CG10360 and ATTaz_0_CG10560 and ATTaz_0_CG10710 and ATTaz_0_1G15460 and ATTaz_0_1G42060 and ATTaz_0_1G59500 and ATTaz_0_1G70150 and ATTaz_0_2G13910 and ATTaz_0_2G29660 and ATTaz_0_3G30370 and ATTaz_0_4G14310 and ATTaz_0_5G64940 and AtCg00070 and AtCg00080 and AtCg00220 and AtCg00300 and AtCg00550 and AtCg00560 and AtCg00570 and AtCg00580 and AtCg00690 and AtCg00700) or (ATTaz_0_CG10050 and ATTaz_0_CG10310 and ATTaz_0_CG10360 and ATTaz_0_CG10570 and ATTaz_0_CG10700 and ATTaz_0_1G15460 and ATTaz_0_1G42060 and ATTaz_0_1G59500 and ATTaz_0_1G70150 and ATTaz_0_2G13910 and ATTaz_0_2G29660 and ATTaz_0_3G30370 and ATTaz_0_4G14310 and ATTaz_0_5G64940 and AtCg00070 and AtCg00080 and AtCg00220 and AtCg00300 and AtCg00550 and AtCg00560 and AtCg00570 and AtCg00580 and AtCg00690 and AtCg00700) or (ATTaz_0_CG10050 and ATTaz_0_CG10310 and ATTaz_0_CG10360 and ATTaz_0_CG10560 and ATTaz_0_CG10710 and ATTaz_0_1G15460 and ATTaz_0_1G42060 and ATTaz_0_1G59500 and ATTaz_0_1G70150 and ATTaz_0_2G13910 and ATTaz_0_2G29660 and ATTaz_0_3G30370 and ATTaz_0_4G14310 and ATTaz_0_5G64940 and AtCg00070 and AtCg00080 and AtCg00220 and AtCg00300 and AtCg00550 and AtCg00560 and AtCg00570 and AtCg00580 and AtCg00690 and AtCg00700) or (ATTaz_0_CG10190 and ATTaz_0_CG10250 and ATTaz_0_CG10360 and ATTaz_0_CG10560 and ATTaz_0_CG10570 and ATTaz_0_1G15460 and ATTaz_0_1G42060 and ATTaz_0_1G59500 and ATTaz_0_1G70150 and ATTaz_0_2G13910 and ATTaz_0_2G29660 and ATTaz_0_3G30370 and ATTaz_0_4G14310 and ATTaz_0_5G64940 and AtCg00070 and AtCg00080 and AtCg00220 and AtCg00300 and AtCg00550 and AtCg00560 and AtCg00570 and AtCg00580 and AtCg00690 and AtCg00700) or (ATTaz_0_CG10050 and ATTaz_0_CG10250 and ATTaz_0_CG10360 and ATTaz_0_CG10570 and ATTaz_0_CG10700 and ATTaz_0_1G15460 and ATTaz_0_1G42060 and ATTaz_0_1G59500 and ATTaz_0_1G70150 and ATTaz_0_2G13910 and ATTaz_0_2G29660 and ATTaz_0_3G30370 and ATTaz_0_4G14310 and ATTaz_0_5G64940 and AtCg00070 and AtCg00080 and AtCg00220 and AtCg00300 and AtCg00550 and AtCg00560 and AtCg00570 and AtCg00580 and AtCg00690 and AtCg00700) or (ATTaz_0_CG10050 and ATTaz_0_CG10250 and ATTaz_0_CG10360 and ATTaz_0_CG10560 and ATTaz_0_CG10710 and ATTaz_0_1G15460 and ATTaz_0_1G42060 and ATTaz_0_1G59500 and ATTaz_0_1G70150 and ATTaz_0_2G13910 and ATTaz_0_2G29660 and ATTaz_0_3G30370 and ATTaz_0_4G14310 and ATTaz_0_5G64940 and AtCg00070 and AtCg00080 and AtCg00220 and AtCg00300 and AtCg00550 and AtCg00560 and AtCg00570 and AtCg00580 and AtCg00690 and AtCg00700) or (ATTaz_0_CG10110 and ATTaz_0_CG10310 and ATTaz_0_CG10360 and ATTaz_0_CG10560 and ATTaz_0_CG10570 and ATTaz_0_1G15460 and ATTaz_0_1G42060 and ATTaz_0_1G59500 and ATTaz_0_1G70150 and ATTaz_0_2G13910 and ATTaz_0_2G29660 and ATTaz_0_3G30370 and ATTaz_0_4G14310 and ATTaz_0_5G64940 and AtCg00070 and AtCg00080 and AtCg00220 and AtCg00300 and AtCg00550 and AtCg00560 and AtCg00570 and AtCg00580 and AtCg00690 and AtCg00700) or (ATTaz_0_CG10110 and ATTaz_0_CG10250 and ATTaz_0_CG10360 and ATTaz_0_CG10560 and ATTaz_0_CG10570 and ATTaz_0_1G15460 and ATTaz_0_1G42060 and ATTaz_0_1G59500 and ATTaz_0_1G70150 and ATTaz_0_2G13910 and ATTaz_0_2G29660 and ATTaz_0_3G30370 and ATTaz_0_4G14310 and ATTaz_0_5G64940 and AtCg00070 and AtCg00080 and AtCg00220 and AtCg00300 and AtCg00550 and AtCg00560 and AtCg00570 and AtCg00580 and AtCg00690 and AtCg00700) or (ATTaz_0_CG10050 and ATTaz_0_CG10310 and ATTaz_0_CG10360 and ATTaz_0_CG10560 and ATTaz_0_CG10570 and ATTaz_0_1G15460 and ATTaz_0_1G42060 and ATTaz_0_1G59500 and ATTaz_0_1G70150 and ATTaz_0_2G13910 and ATTaz_0_2G29660 and ATTaz_0_3G30370 and ATTaz_0_4G14310 and ATTaz_0_5G64940 and AtCg00070 and AtCg00080 and AtCg00220 and AtCg00300 and AtCg00550 and AtCg00560 and AtCg00570 and AtCg00580 and AtCg00690 and AtCg00700) or (ATTaz_0_CG10050 and ATTaz_0_CG10250 and ATTaz_0_CG10360 and ATTaz_0_CG10560 and ATTaz_0_CG10570 and ATTaz_0_1G15460 and ATTaz_0_1G42060 and ATTaz_0_1G59500 and ATTaz_0_1G70150 and ATTaz_0_2G13910 and ATTaz_0_2G29660 and ATTaz_0_3G30370 and ATTaz_0_4G14310 and ATTaz_0_5G64940 and AtCg00070 and AtCg00080 and AtCg00220 and AtCg00300 and AtCg00550 and AtCg00560 and AtCg00570 and AtCg00580 and AtCg00690 and AtCg00700) or (ATTaz_0_CG10310 and ATTaz_0_CG10360 and ATTaz_0_CG10990 and ATTaz_0_CG11080 and ATTaz_0_CG11200 and ATTaz_0_1G42060 and ATTaz_0_1G59500 and ATTaz_0_1G70150 and ATTaz_0_2G13910 and ATTaz_0_2G29660 and ATTaz_0_2G29860 and ATTaz_0_3G30370 and ATTaz_0_3G46400 and ATTaz_0_4G28460 and AtCg00070 and AtCg00080 and AtCg00220 and AtCg00300 and AtCg00550 and AtCg00560 and AtCg00570 and AtCg00580 and AtCg00690 and AtCg00700) or (ATTaz_0_CG10250 and ATTaz_0_CG10360 and ATTaz_0_CG10990 and ATTaz_0_CG11080 and ATTaz_0_CG11200 and ATTaz_0_1G42060 and ATTaz_0_1G59500 and ATTaz_0_1G70150 and